EMBL GEMs Megamonas hypermegale DSM 1672: Folate Metabolism
Organism: Megamonas hypermegale DSM 1672
11 reactions and 7 genes.
The model file names no subsystems; reactions are grouped by the subsystem or pathway that their identifiers have in BiGG, VMH, KEGG or MetaCyc, so a group may be only a fragment of its pathway.

- ATP + Formate + 5,6,7,8-Tetrahydrofolate → 10-Formyltetrahydrofolate + ADP + Phosphate in the cytosol. Formate-tetrahydrofolate ligase (EC 6.3.4.3), encoded by folD [WP_027890505_1] or CKV65_RS01200 [WP_027890506_1].
- H2O + 5,10-Methenyltetrahydrofolate ⇌ 10-Formyltetrahydrofolate + H+ in the cytosol. Methenyltetrahydrofolate cyclohydrolase (EC 3.5.4.9), encoded by folD [WP_027890505_1] or CKV65_RS01200 [WP_027890506_1].
- Glycolaldehyde + H2O + NAD+ → Glycolate + 2 H+ + NADH in the cytosol. Glycolaldehyde dehydrogenase (EC 1.2.1.21), no gene assigned.
- Glycine + NAD+ + 5,6,7,8-Tetrahydrofolate → CO2 + 5,10-Methylenetetrahydrofolate + NADH + Ammonium in the cytosol. Glycine Cleavage System (EC 2.1.2.10), encoded by gcvH [WP_027890060_1].
- 5,10-Methylenetetrahydrofolate + NADP+ ⇌ 5,10-Methenyltetrahydrofolate + NADPH in the cytosol. Methylenetetrahydrofolate dehydrogenase (NADP) (EC 1.5.1.5), encoded by folD [WP_027890505_1].
- H2O + 5,10-Methenyltetrahydrofolate → 5-Formyltetrahydrofolate + H+ in the cytosol. Tetrahydrofolate aminomethyltransferase (EC 2.1.2.10), encoded by glyA [WP_027890596_1].
- 5-Formyltetrahydrofolate + ATP → ADP + 5,10-Methenyltetrahydrofolate + Phosphate in the cytosol. 5 formethyltetrahydrofolate cyclo ligase (EC 6.3.3.2), encoded by CKV65_RS00180 [WP_027889535_1].
- 5,10-Methylenetetrahydrofolate + NAD+ → 5,10-Methenyltetrahydrofolate + NADH in the cytosol. Methylenetetrahydrofolate dehydrogenase  NAD (EC 1.5.1.15), encoded by folD [WP_027890505_1].
- 2 H+ + 5,10-Methylenetetrahydrofolate + NADH → 5-Methyltetrahydrofolate + NAD+ in the cytosol. 5,10-methylenetetrahydrofolate reductase (NADH) (EC 1.5.1.20), no gene assigned.
- ATP + 2 Amino 4 hydroxy 6 hydroxymethyl 7 8 dihydropteridine → AMP + H+ + 2 Amino 4 hydroxy 6 hydroxymethyl 7 8 dihydropteridine diphosphate in the cytosol. 2-amino-4-hydroxy-6-hydroxymethyldihydropteridine diphosphokinase, encoded by WP_027890451.1.
- 4-Aminobenzoate + 2 Amino 4 hydroxy 6 hydroxymethyl 7 8 dihydropteridine diphosphate → Dihydropteroate + Diphosphate in the cytosol. Dihydropteroate synthase (EC 2.5.1.15), encoded by folP [WP_027890450_1].